One subsystem of AGORA2 Staphylococcus aureus M1521, a genome-scale metabolic model of Staphylococcus aureus M1521, version 2.01: 190 reactions and 144 genes (part 1 of 2).

reaction | equation | compartment | EC | gene rule | PMID
2-Oxobutanoate transport via proton symport, reversible | 2-Oxobutanoate [extracellular space] + H+ [extracellular space] <-> 2-Oxobutanoate [cytosol] + H+ [cytosol] | several | - | - | -
Acetaldehyde Reversible Transport | Acetaldehyde [extracellular space] <-> Acetaldehyde [cytosol] | several | - | - | -
N-Acetyl-D-glucosamine transport via PEP:Pyr PTS | N-acetyl-D-glucosamine [extracellular space] + Phosphoenolpyruvate [cytosol] -> N-acetyl-D-glucosamine 6-phosphate(2-) [cytosol] + Pyruvate [cytosol] | several | 2.7.1.69 | (UEE_RS16720 or UEE_RS10555) and (UEE_RS16720 or UEE_RS10555) and UEE_RS06955 and unknown gene | -
N-acetylneuraminic acid uptake via ABC transporter | N-acetylneuraminate [extracellular space] + ATP [cytosol] + H2O [cytosol] -> N-acetylneuraminate [cytosol] + ADP [cytosol] + H+ [cytosol] + phosphate [cytosol] | several | - | - | -
R acetoin diffusion | (R)-Acetoin [extracellular space] <-> (R)-Acetoin [cytosol] | several | - | - | -
acetate transporter | Acetate [extracellular space] <-> Acetate [cytosol] | several | - | - | -
Adenosine Transport Cnt3 | Adenosine [extracellular space] + H+ [extracellular space] <-> Adenosine [cytosol] + H+ [cytosol] | several | - | UEE_RS04300 | -
2-oxoglutarate reversible transport via symport | 2-Oxoglutarate [extracellular space] + H+ [extracellular space] <-> 2-Oxoglutarate [cytosol] + H+ [cytosol] | several | - | UEE_RS15405 | -
L-alanyl-L-aspartate transport via ABC system | L-alanyl-L-aspartate [extracellular space] + ATP [cytosol] + H2O [cytosol] -> ADP [cytosol] + L-alanyl-L-aspartate [cytosol] + H+ [cytosol] + phosphate [cytosol] | several | - | (UEE_RS06515 or UEE_RS06495) or (UEE_RS06485 or UEE_RS06525) or (UEE_RS06510 or UEE_RS06490) or UEE_RS14290 or (UEE_RS16580 or UEE_RS06500 or UEE_RS06505) | -
L-alanyl-L-glutamine transport via ABC system | L-alanyl-L-glutamine [extracellular space] + ATP [cytosol] + H2O [cytosol] -> ADP [cytosol] + L-alanyl-L-glutamine [cytosol] + H+ [cytosol] + phosphate [cytosol] | several | - | (UEE_RS06495 or UEE_RS06515) or (UEE_RS06485 or UEE_RS06525) or (UEE_RS06510 or UEE_RS06490) or UEE_RS14290 or (UEE_RS06500 or UEE_RS16580 or UEE_RS06505) | -
L-alanyl-L-glutamate transport via ABC system | L-alanyl-L-glutamate [extracellular space] + ATP [cytosol] + H2O [cytosol] -> ADP [cytosol] + L-alanyl-L-glutamate [cytosol] + H+ [cytosol] + phosphate [cytosol] | several | - | (UEE_RS06495 or UEE_RS06515) or (UEE_RS06525 or UEE_RS06485) or (UEE_RS06490 or UEE_RS06510) or UEE_RS14290 or (UEE_RS16580 or UEE_RS06500 or UEE_RS06505) | -
L-alanylglycine transport via ABC system | L-alanylglycine [extracellular space] + ATP [cytosol] + H2O [cytosol] -> ADP [cytosol] + L-alanylglycine [cytosol] + H+ [cytosol] + phosphate [cytosol] | several | - | (UEE_RS06515 or UEE_RS06495) or (UEE_RS06485 or UEE_RS06525) or (UEE_RS06510 or UEE_RS06490) or UEE_RS14290 or (UEE_RS16580 or UEE_RS06500 or UEE_RS06505) | -
L-alanyl-L-histidine transport via ABC system | L-alanyl-L-histidine [extracellular space] + ATP [cytosol] + H2O [cytosol] -> ADP [cytosol] + L-alanyl-L-histidine [cytosol] + H+ [cytosol] + phosphate [cytosol] | several | - | (UEE_RS06495 or UEE_RS06515) or (UEE_RS06485 or UEE_RS06525) or (UEE_RS06490 or UEE_RS06510) or UEE_RS14290 or (UEE_RS16580 or UEE_RS06500 or UEE_RS06505) | -
L-alanyl-L-leucine transport via ABC system | L-alanyl-L-leucine [extracellular space] + ATP [cytosol] + H2O [cytosol] -> ADP [cytosol] + L-alanyl-L-leucine [cytosol] + H+ [cytosol] + phosphate [cytosol] | several | - | (UEE_RS06495 or UEE_RS06515) or (UEE_RS06525 or UEE_RS06485) or (UEE_RS06490 or UEE_RS06510) or UEE_RS14290 or (UEE_RS16580 or UEE_RS06500 or UEE_RS06505) | -
Transport of Alanine via Pat4 | L-alanine [extracellular space] <-> L-alanine [cytosol] | several | - | 1158499.3.1287.peg or 1158499.3.2006.peg | -
L-alanyl-L-threonine transport via ABC system | L-alanyl-L-threonine [extracellular space] + ATP [cytosol] + H2O [cytosol] -> ADP [cytosol] + L-alanyl-L-threonine [cytosol] + H+ [cytosol] + phosphate [cytosol] | several | - | (UEE_RS06515 or UEE_RS06495) or (UEE_RS06525 or UEE_RS06485) or (UEE_RS06510 or UEE_RS06490) or UEE_RS14290 or (UEE_RS16580 or UEE_RS06500 or UEE_RS06505) | -
L-alanine transport in via proton symport | L-alanine [extracellular space] + H+ [extracellular space] -> L-alanine [cytosol] + H+ [cytosol] | several | - | UEE_RS08380 | -
Alanine-Sodium Symporter | L-alanine [extracellular space] + Sodium [extracellular space] -> L-alanine [cytosol] + Sodium [cytosol] | several | - | UEE_RS06610 | -
arbutin transport via PEP:Pyr PTS | Arbutin [extracellular space] + Phosphoenolpyruvate [cytosol] -> Arbutin 6-phosphate [cytosol] + Pyruvate [cytosol] | several | - | unknown gene and UEE_RS06955 and unknown genes | -
L-arabinose transport via ABC system | L-arabinose [extracellular space] + ATP [cytosol] + H2O [cytosol] -> ADP [cytosol] + L-arabinose [cytosol] + H+ [cytosol] + phosphate [cytosol] | several | 3.6.3.17 | UEE_RS16465 | -
L-arginine transport via ABC system | L-arginine [extracellular space] + ATP [cytosol] + H2O [cytosol] -> ADP [cytosol] + L-arginine [cytosol] + H+ [cytosol] + phosphate [cytosol] | several | 3.6.3.21 | 1158499.3.1444_30.peg | -
Y+Lat2 Utilized Transport | L-arginine [extracellular space] + Ornithine [cytosol] <-> L-arginine [cytosol] + Ornithine [extracellular space] | several | - | 1158499.3.2197.peg or 1158499.3.2336.peg or 1158499.3.679.peg | -
arsenobetaine transport in via ABC system | Arsenobetaine [extracellular space] + ATP [cytosol] + H2O [cytosol] -> ADP [cytosol] + Arsenobetaine [cytosol] + H+ [cytosol] + phosphate [cytosol] | several | - | unknown gene and UEE_RS05285 and unknown gene | -
arsenobetaine transport in via proton symport | Arsenobetaine [extracellular space] + H+ [extracellular space] <-> Arsenobetaine [cytosol] + H+ [cytosol] | several | - | UEE_RS08345 or UEE_RS12930 | -
arsenite transport via diffusion | arsenite [extracellular space] <-> arsenite [cytosol] | several | - | UEE_RS10780 | -
Arsenate transport via permease | arsenate [extracellular space] <-> arsenate [cytosol] | several | - | UEE_RS10780 | -
L-aspartate reversible transport via proton symport | L-aspartate [extracellular space] + H+ [extracellular space] <-> L-aspartate [cytosol] + H+ [cytosol] | several | - | UEE_RS13880 | -
Biotin transport via ABC system | ATP [cytosol] + Biotin [extracellular space] + H2O [cytosol] -> ADP [cytosol] + Biotin [cytosol] + H+ [cytosol] + phosphate [cytosol] | several | - | - | -
Benzamide transport via proton symport | Benzamide [extracellular space] + H+ [extracellular space] <-> Benzamide [cytosol] + H+ [cytosol] | several | - | - | -
beta-glucuronidase reaction product export Benzoate | benzoate [cytosol] -> benzoate [extracellular space] | several | - | - | -
Calcium transport via proton antiport, irreversible | calcium(2+) [extracellular space] + H+ [cytosol] -> calcium(2+) [cytosol] + H+ [extracellular space] | several | - | - | -
cadmium transport out via ABC system | ATP [cytosol] + Cadmium [cytosol] + H2O [cytosol] -> ADP [cytosol] + Cadmium [extracellular space] + H+ [cytosol] + phosphate [cytosol] | several | 3.6.3.3, 3.6.3.46 | UEE_RS14730 | -
L-cysteinylglycine transport via ABC system | ATP [cytosol] + L-cysteinylglycine [extracellular space] + H2O [cytosol] -> ADP [cytosol] + L-cysteinylglycine [cytosol] + H+ [cytosol] + phosphate [cytosol] | several | - | (UEE_RS06495 or UEE_RS06515) or (UEE_RS06485 or UEE_RS06525) or (UEE_RS06510 or UEE_RS06490) or UEE_RS14290 or (UEE_RS06500 or UEE_RS16580 or UEE_RS06505) | -
choline transport via ABC system | ATP [cytosol] + Choline [extracellular space] + H2O [cytosol] -> ADP [cytosol] + Choline [cytosol] + H+ [cytosol] + phosphate [cytosol] | several | - | (UEE_RS14195 and UEE_RS14190 and UEE_RS14200 and UEE_RS14185) or UEE_RS05290 | -
choline transport via proton symport, reversible | Choline [extracellular space] + H+ [extracellular space] <-> Choline [cytosol] + H+ [cytosol] | several | - | UEE_RS15010 | -
Choline ABC transport | ATP [cytosol] + Choline sulfate [extracellular space] + H2O [cytosol] -> ADP [cytosol] + Choline sulfate [cytosol] + H+ [cytosol] + phosphate [cytosol] | several | - | UEE_RS14200 and UEE_RS14185 and UEE_RS14190 and UEE_RS14195 | -
CO2 Transporter via Diffusion | CO2 [extracellular space] <-> CO2 [cytosol] | several | - | - | -
cobalt transport in/out via permease (no H+) | Co2+ [cytosol] <-> Co2+ [extracellular space] | several | - | UEE_RS13700 or UEE_RS13850 | -
L-carnitine transport via ABC system | ATP [cytosol] + L-Carnitine [extracellular space] + H2O [cytosol] -> ADP [cytosol] + L-Carnitine [cytosol] + H+ [cytosol] + phosphate [cytosol] | several | - | UEE_RS14185 and UEE_RS14200 and UEE_RS14190 and UEE_RS14195 | -
Crotono-betaine ABC transport | ATP [cytosol] + crotonobetaine [extracellular space] + H2O [cytosol] -> ADP [cytosol] + crotonobetaine [cytosol] + H+ [cytosol] + phosphate [cytosol] | several | - | unknown genes and UEE_RS05285 | -
L-cysteine transport via ABC system | ATP [cytosol] + L-cysteine [extracellular space] + H2O [cytosol] -> ADP [cytosol] + L-cysteine [cytosol] + H+ [cytosol] + phosphate [cytosol] | several | 3.6.3.21 | UEE_RS14030 | -
cytidine transport in via proton symport | Cytidine [extracellular space] + H+ [extracellular space] -> Cytidine [cytosol] + H+ [cytosol] | several | - | UEE_RS04300 | -
Cytidine Transport in via Sodium Symport | Cytidine [extracellular space] + Sodium [extracellular space] -> Cytidine [cytosol] + Sodium [cytosol] | several | - | UEE_RS16950 | -
diacetyl transport out via proton antiport | Diacetyl [cytosol] + H+ [extracellular space] -> Diacetyl [extracellular space] + H+ [cytosol] | several | - | - | -
deoxyadenosine transport in via proton symport reversible | 2-deoxyadenosine [extracellular space] + H+ [extracellular space] <-> 2-deoxyadenosine [cytosol] + H+ [cytosol] | several | - | unknown gene and UEE_RS04300 | -
D-Alanine Transport via Proton Symport | D-alanine [extracellular space] + H+ [extracellular space] <-> D-alanine [cytosol] + H+ [cytosol] | several | - | (UEE_RS10410 or UEE_RS14150) or UEE_RS08380 or (unknown gene and (UEE_RS14150 or UEE_RS10410)) | -
deoxycytidine transport in via proton symport reversible | Deoxycytidine [extracellular space] + H+ [extracellular space] <-> Deoxycytidine [cytosol] + H+ [cytosol] | several | - | UEE_RS04300 | -
Gemcitabine (2,2-difluorodeoxycytidine) Purine nucleoside ABC transporter | ATP [cytosol] + Gemcitabine [extracellular space] + H2O [cytosol] -> ADP [cytosol] + Gemcitabine [cytosol] + H+ [cytosol] + phosphate [cytosol] | several | - | - | -
2,2-Difluorodeoxyuridine export | 2,2-Difluorodeoxyuridine [cytosol] -> 2,2-Difluorodeoxyuridine [extracellular space] | several | - | - | -
deoxyguanosine transport in via proton symport | Deoxyguanosine [extracellular space] + H+ [extracellular space] -> Deoxyguanosine [cytosol] + H+ [cytosol] | several | - | UEE_RS04300 | -
deoxyinosine transport in via proton symport | Deoxyinosine [extracellular space] + H+ [extracellular space] -> Deoxyinosine [cytosol] + H+ [cytosol] | several | - | UEE_RS04300 | -
Deoxyribose transport via ABC system | ATP [cytosol] + 2-deoxy-D-ribose [extracellular space] + H2O [cytosol] -> ADP [cytosol] + 2-deoxy-D-ribose [cytosol] + H+ [cytosol] + phosphate [cytosol] | several | - | unknown genes and UEE_RS16740 and unknown gene | -
d_Serine transport via proton symport | H+ [extracellular space] + D-serine [extracellular space] <-> H+ [cytosol] + D-serine [cytosol] | several | - | UEE_RS10410 or UEE_RS14150 | -
deoxyuridine transport in via proton symport | Deoxyuridine [extracellular space] + H+ [extracellular space] -> Deoxyuridine [cytosol] + H+ [cytosol] | several | - | UEE_RS04300 | -
D-Lactate Transport via Proton Symport | H+ [extracellular space] + D-lactate [extracellular space] <-> H+ [cytosol] + D-lactate [cytosol] | several | - | - | -
ethanol reversible transport via proton symport | Ethanol [extracellular space] + H+ [extracellular space] <-> Ethanol [cytosol] + H+ [cytosol] | several | - | - | -
Fucose 1-phosphate transport via phosphate antiport | L-Fucose 1-phosphate [extracellular space] + 2 phosphate [cytosol] <-> L-Fucose 1-phosphate [cytosol] + 2 phosphate [extracellular space] | several | - | UEE_RS16505 | -
iron (II) transport via ABC system | ATP [cytosol] + Fe2+ [extracellular space] + H2O [cytosol] -> ADP [cytosol] + Fe2+ [cytosol] + H+ [cytosol] + phosphate [cytosol] | several | - | UEE_RS14855 or UEE_RS14695 | -
iron (III) transport via ABC system | ATP [cytosol] + Fe3+ [extracellular space] + H2O [cytosol] -> ADP [cytosol] + Fe3+ [cytosol] + H+ [cytosol] + phosphate [cytosol] | several | 3.6.3.30 | - | -
iron III transport | Fe3+ [extracellular space] -> Fe3+ [cytosol] | several | - | UEE_RS17095 and UEE_RS17100 | -
Ferrichrome transport via ABC module | ATP [cytosol] + Ferrichrome [extracellular space] + H2O [cytosol] -> ADP [cytosol] + Ferrichrome [cytosol] + H+ [cytosol] + phosphate [cytosol] | several | - | (UEE_RS05350 and (UEE_RS05340 or UEE_RS05345) and UEE_RS05355) or (UEE_RS12880 and UEE_RS12885) or (UEE_RS06730 or UEE_RS12890 or UEE_RS15985) | -
iron (III) dicitrate transport via ABC system | ATP [cytosol] + 2 Citrate [extracellular space] + Fe3+ [extracellular space] + H2O [cytosol] -> ADP [cytosol] + 2 Citrate [cytosol] + Fe3+ [cytosol] + H+ [cytosol] + phosphate [cytosol] | several | - | UEE_RS04740 | -
Folate Transport by ABCa11 | ATP [cytosol] + Folate [cytosol] + H2O [cytosol] -> ADP [cytosol] + Folate [extracellular space] + H+ [cytosol] + phosphate [cytosol] | several | - | 1158499.3.1791_27.peg | -
formate transport in via proton symport | Formate [extracellular space] + H+ [extracellular space] <-> Formate [cytosol] + H+ [cytosol] | several | - | UEE_RS16910 or UEE_RS13975 | -
D-fructose transport via PEP:Pyr PTS | D-Fructose [extracellular space] + Phosphoenolpyruvate [cytosol] -> D-Fructose 1-phosphate [cytosol] + Pyruvate [cytosol] | several | - | UEE_RS05180 and unknown gene and UEE_RS05180 and UEE_RS05180 and UEE_RS06955 | -
Glucose-6-phosphate transport via phosphate antiport | D-Glucose 6-phosphate [extracellular space] + 2 phosphate [cytosol] -> D-Glucose 6-phosphate [cytosol] + 2 phosphate [extracellular space] | several | - | UEE_RS16505 | -
Galactitol transport via PEP:Pyr PTS | galactitol [extracellular space] + Phosphoenolpyruvate [cytosol] -> Galactitol 1-phosphate [cytosol] + Pyruvate [cytosol] | several | - | UEE_RS06955 and UEE_RS16630 and UEE_RS16625 and UEE_RS16620 and unknown gene | -
D-galactose transport via ABC system | ATP [cytosol] + D-Galactose [extracellular space] + H2O [cytosol] -> ADP [cytosol] + D-Galactose [cytosol] + H+ [cytosol] + phosphate [cytosol] | several | 3.6.3.17 | - | -
D-glucosamine transport via PEP:Pyr PTS | D-Glucosamine [extracellular space] + Phosphoenolpyruvate [cytosol] -> D-Glucosamine 6-phosphate [cytosol] + Pyruvate [cytosol] | several | - | unknown gene and UEE_RS06955 | -
gbbtn[c] ABC transport | ATP [cytosol] + gamma-butyrobetaine [extracellular space] + H2O [cytosol] -> ADP [cytosol] + gamma-butyrobetaine [cytosol] + H+ [cytosol] + phosphate [cytosol] | several | - | unknown gene and UEE_RS05285 and unknown gene | -
D-gluconate transport via proton symport, reversible | D-gluconate [extracellular space] + H+ [extracellular space] <-> D-gluconate [cytosol] + H+ [cytosol] | several | - | UEE_RS14465 | -
D-glucose transport via ABC system | ATP [cytosol] + D-glucose [extracellular space] + H2O [cytosol] -> ADP [cytosol] + D-glucose [cytosol] + H+ [cytosol] + phosphate [cytosol] | several | 3.6.3.17 | UEE_RS16465 | -
D-glucose transport via PEP:Pyr PTS | D-glucose [extracellular space] + Phosphoenolpyruvate [cytosol] -> D-Glucose 6-phosphate [cytosol] + Pyruvate [cytosol] | several | - | ((UEE_RS14635 or UEE_RS16345 or UEE_RS08700) and (UEE_RS16345 or UEE_RS14635) and (UEE_RS14635 or UEE_RS16345)) or ((UEE_RS16345 or UEE_RS14635) and unknown gene and (UEE_RS16345 or UEE_RS14635) and (UEE_RS08700 or UEE_RS14635 or UEE_RS16345) and UEE_RS06955) or (UEE_RS16605 and UEE_RS16605) | -
L-glutamine transport via ABC system | ATP [cytosol] + L-glutamine [extracellular space] + H2O [cytosol] -> ADP [cytosol] + L-glutamine [cytosol] + H+ [cytosol] + phosphate [cytosol] | several | 3.6.3.21 | 1158499.3.1443_24.peg | -
L-glutamate transport via ABC system | ATP [cytosol] + L-glutamate [extracellular space] + H2O [cytosol] -> ADP [cytosol] + L-glutamate [cytosol] + H+ [cytosol] + phosphate [cytosol] | several | 3.6.3.21 | UEE_RS11225 | -
L-glutamate transport via proton symport, reversible | L-glutamate [extracellular space] + H+ [extracellular space] <-> L-glutamate [cytosol] + H+ [cytosol] | several | - | UEE_RS13880 | -
Glycyl-L-asparagine transport via ABC system | ATP [cytosol] + Glycyl-L-asparagine [extracellular space] + H2O [cytosol] -> ADP [cytosol] + Glycyl-L-asparagine [cytosol] + H+ [cytosol] + phosphate [cytosol] | several | - | (UEE_RS06495 or UEE_RS06515) or (UEE_RS06525 or UEE_RS06485) or (UEE_RS06490 or UEE_RS06510) or UEE_RS14290 or (UEE_RS06505 or UEE_RS06500 or UEE_RS16580) | -
Glycyl-L-aspartate transport via ABC system | ATP [cytosol] + Glycyl-L-aspartate [extracellular space] + H2O [cytosol] -> ADP [cytosol] + Glycyl-L-aspartate [cytosol] + H+ [cytosol] + phosphate [cytosol] | several | - | (UEE_RS06515 or UEE_RS06495) or (UEE_RS06485 or UEE_RS06525) or (UEE_RS06510 or UEE_RS06490) or UEE_RS14290 or (UEE_RS06505 or UEE_RS16580 or UEE_RS06500) | -
Glycine betaine transport via ABC system | ATP [cytosol] + glycine betaine [extracellular space] + H2O [cytosol] -> ADP [cytosol] + glycine betaine [cytosol] + H+ [cytosol] + phosphate [cytosol] | several | - | (unknown gene and UEE_RS05285 and unknown gene) or UEE_RS05285 | -
Glycine betaine transport via proton symport, reversible | glycine betaine [extracellular space] + H+ [extracellular space] <-> glycine betaine [cytosol] + H+ [cytosol] | several | - | UEE_RS12930 or UEE_RS08345 | -
glycerol-3-phosphate transport in via proton symport irreversible | Glycerol 3-phosphate [extracellular space] + H+ [extracellular space] -> Glycerol 3-phosphate [cytosol] + H+ [cytosol] | several | - | UEE_RS17065 | -
Gly-Cys ABC transporter | ATP [cytosol] + Gly-Cys [extracellular space] + H2O [cytosol] -> ADP [cytosol] + Gly-Cys [cytosol] + H+ [cytosol] + phosphate [cytosol] | several | - | (UEE_RS06515 or UEE_RS06495) or (UEE_RS06525 or UEE_RS06485) or (UEE_RS06510 or UEE_RS06490) or UEE_RS14290 or (UEE_RS16580 or UEE_RS06500 or UEE_RS06505) | -
Glycerol Transport via Channel | Glycerol [cytosol] <-> Glycerol [extracellular space] | several | - | UEE_RS08090 | -
Glycyl-L-glutamine transport via ABC system | ATP [cytosol] + Glycyl-L-glutamine [extracellular space] + H2O [cytosol] -> ADP [cytosol] + Glycyl-L-glutamine [cytosol] + H+ [cytosol] + phosphate [cytosol] | several | - | (UEE_RS06515 or UEE_RS06495) or (UEE_RS06525 or UEE_RS06485) or (UEE_RS06510 or UEE_RS06490) or UEE_RS14290 or (UEE_RS06505 or UEE_RS16580 or UEE_RS06500) | -
Glycyl-L-glutamate transport via ABC system | ATP [cytosol] + Glycyl-L-glutamate [extracellular space] + H2O [cytosol] -> ADP [cytosol] + Glycyl-L-glutamate [cytosol] + H+ [cytosol] + phosphate [cytosol] | several | - | (UEE_RS06515 or UEE_RS06495) or (UEE_RS06485 or UEE_RS06525) or (UEE_RS06490 or UEE_RS06510) or UEE_RS14290 or (UEE_RS06500 or UEE_RS16580 or UEE_RS06505) | -
Transport of Glycylleucine by the Apical Pept1 Amino Acid Transporters | Glycylleucine [extracellular space] + H+ [extracellular space] -> Glycylleucine [cytosol] + H+ [cytosol] | several | - | (UEE_RS06495 or UEE_RS06515) or (UEE_RS06525 or UEE_RS06485) or (UEE_RS06490 or UEE_RS06510) or UEE_RS14290 or (UEE_RS06500 or UEE_RS16580 or UEE_RS06505) | -
Glycyl-L-methionine transport via ABC system | ATP [cytosol] + Glycyl-L-methionine [extracellular space] + H2O [cytosol] -> ADP [cytosol] + Glycyl-L-methionine [cytosol] + H+ [cytosol] + phosphate [cytosol] | several | - | (UEE_RS06515 or UEE_RS06495) or (UEE_RS06525 or UEE_RS06485) or (UEE_RS06490 or UEE_RS06510) or UEE_RS14290 or (UEE_RS16580 or UEE_RS06500 or UEE_RS06505) | -
Glycyl-L-phenylalanine transport via ABC system | ATP [cytosol] + Glycylphenylalanine [extracellular space] + H2O [cytosol] -> ADP [cytosol] + Glycylphenylalanine [cytosol] + H+ [cytosol] + phosphate [cytosol] | several | - | (UEE_RS06515 or UEE_RS06495) or (UEE_RS06485 or UEE_RS06525) or (UEE_RS06510 or UEE_RS06490) or UEE_RS14290 or (UEE_RS06505 or UEE_RS06500 or UEE_RS16580) | -

Subsystem: Transport, extracellular